Cardiolipin Biosynthesis CL(a-13:0/a-17:0/18:0/18:2(9Z,11Z)) (SMP0545868)

Organism: Bos taurus
Category: Metabolite Pathway / Metabolic
Propagated by homology from SMP0366029

Summary
Cardiolipin (CL) is an important component of the inner mitochondrial membrane where it constitutes about 20% of the total lipid composition. It is essential for the optimal function of numerous enzymes that are involved in mitochondrial energy metabolism (Wikipedia). Cardiolipin biosynthesis occurs mainly in the mitochondria, but there also exists an alternative synthesis route for CDP-diacylglycerol that takes place in the endoplasmic reticulum. This second route may supplement this pathway. All membrane-localized enzymes are coloured dark green in the image. First, dihydroxyacetone phosphate (or glycerone phosphate) from glycolysis is used by the cytosolic enzyme glycerol-3-phosphate dehydrogenase [NAD(+)] to synthesize sn-glycerol 3-phosphate. Second, the mitochondrial outer membrane enzyme glycerol-3-phosphate acyltransferase esterifies an acyl-group to the sn-1 position of sn-glycerol 3-phosphate to form 1-acyl-sn-glycerol 3-phosphate (lysophosphatidic acid or LPA). Third, the enzyme 1-acyl-sn-glycerol-3-phosphate acyltransferase converts LPA into phosphatidic acid (PA or 1,2-diacyl-sn-glycerol 3-phosphate) by esterifying an acyl-group to the sn-2 position of the glycerol backbone. PA is then transferred to the inner mitochondrial membrane to continue cardiolipin synthesis. Fourth, magnesium-dependent phosphatidate cytidylyltransferase catalyzes the conversion of PA into CDP-diacylglycerol. Fifth, CDP-diacylglycerol--glycerol-3-phosphate 3-phosphatidyltransferase synthesizes phosphatidylglycerophosphate (PGP). Sixth, phosphatidylglycerophosphatase and protein-tyrosine phosphatase dephosphorylates PGP to form phosphatidylglycerol (PG). Last, cardiolipin synthase catalyzes the synthesis of cardiolipin by transferring a phosphatidyl group from a second CDP-diacylglycerol to PG. It requires a divalent metal cation cofactor.

Reactions among these elements
1. Dihydroxyacetone phosphate + NADH => Glycerol 3-phosphate + NAD; catalysed by Glycerol-3-phosphate dehydrogenase [NAD(+)], cytoplasmic (GPD1)
2. Anteisotridecanoyl-CoA + Glycerol 3-phosphate => Coenzyme A + LysoPA(a-13:0/0:0); catalysed by Glycerol-3-phosphate acyltransferase
3. LysoPA(a-13:0/0:0) + Anteisoheptadecanoyl-CoA => PA(a-13:0/a-17:0) + Coenzyme A; catalysed by 1-Acyl-sn-glycerol-3-phosphate acyltransferase epsilon
4. Cytidine triphosphate + PA(a-13:0/a-17:0) => Pyrophosphate + CDP-DG(a-13:0/a-17:0); catalysed by Phosphatidate cytidylyltransferase 2
5. CDP-DG(a-13:0/a-17:0) + Glycerol 3-phosphate => PGP(a-13:0/a-17:0) + Cytidine monophosphate; catalysed by CDP-diacylglycerol--glycerol-3-phosphate 3-phosphatidyltransferase, mitochondrial

Proteins
Glycerol-3-phosphate dehydrogenase [NAD(+)], cytoplasmic (GPD1, Q5EA88); Glycerol-3-phosphate dehydrogenase [NAD(+)], cytoplasmic (GPD1, Q2HJE6); Phosphatidate cytidylyltransferase 2 (CDS2, A0JNC1); CDP-diacylglycerol--glycerol-3-phosphate 3-phosphatidyltransferase, mitochondrial (PGS1, Q2KJ28); Glycerol-3-phosphate acyltransferase; 1-Acyl-sn-glycerol-3-phosphate acyltransferase epsilon; Phosphatidylglycerophosphatase and protein-tyrosine phosphatase 1; Cardiolipin synthase

Genes in the diagram
GPAM, AGPAT4, PTPMT1, CRLS1

Metabolites
Anteisoheptadecanoyl-CoA; Anteisotridecanoyl-CoA; CDP-DG(a-13:0/a-17:0); Coenzyme A; Cytidine monophosphate; Cytidine triphosphate; Dihydroxyacetone phosphate; Glycerol 3-phosphate; Hydrogen Ion; LysoPA(a-13:0/0:0); NAD; NADH; PA(a-13:0/a-17:0); PG(16:0/16:0); PGP(a-13:0/a-17:0); Phosphate; Pyrophosphate; Water

References
PMID 16305752, PMID 16276094, PMID 19393038